Glutamate metabolism in Helicobacter pylori N6
Subsystem of AGORA2 Helicobacter pylori N6, a genome-scale metabolic model of Helicobacter pylori N6, version 2.01. It holds 7 reactions and 9 genes.
Reactions are grouped by the subsystem they have in other AGORA2 strains.

1. glutamate racemase, EC 5.1.1.3
   D-Glutamate <-> L-glutamate  (cytoplasm)
   Genes: 102616.3.417.peg
   MetaNetX MNXR31606

2. ATP:L-glutamate 1-phosphotransferase
   ATP + L-glutamate + H+ <-> ADP + L-Glutamyl 1-phosphate  (cytoplasm)
   Genes: HPN6_RS06775 or WP_000880032.1

3. Glutamine Synthetase, EC 6.3.1.2
   ATP + L-glutamate + Ammonium -> ADP + L-glutamine + H+ + phosphate  (cytoplasm)
   Genes: 102616.3.402_18.peg
   Rhea 16172; KEGG R00253; MetaNetX MNXR100024

4. Glutamate Decarboxylase, EC 4.1.1.15
   L-glutamate + H+ -> 4-Aminobutanoate + CO2  (cytoplasm)
   Genes: WP_001158589.1 or HPN6_RS02585
   Rhea 17788; KEGG R00261; MetaNetX MNXR95942

5. glutamate dehydrogenase (NADP), EC 1.4.1.4
   L-glutamate + H2O + NADP+ <-> 2-Oxoglutarate + H+ + NADPH + Ammonium  (cytoplasm)
   Genes: 102616.3.577_8.peg
   MetaNetX MNXR82980

6. 1-pyrroline-5-carboxylate dehydrogenase, EC 1.5.1.12
   1-Pyrroline-5-carboxylate + 2 H2O + NAD+ -> L-glutamate + H+ + NADH  (cytoplasm)
   Genes: WP_001169343.1 or HPN6_RS04615
   MetaNetX MNXR69619

7. 1-pyrroline-5-carboxylate dehydrogenase, EC 1.5.1.12
   L-Glutamate 5-semialdehyde + H2O + NAD+ -> L-glutamate + 2 H+ + NADH  (cytoplasm)
   Genes: HPN6_RS04615 or WP_001169343.1
   MetaNetX MNXR32297